trehalose biosynthesis IV in an organism or community that the file does not name
Subsystem of filtered-Reactions.tbl (DriesClose/Validation-PaRMMoSaHN), a genome-scale metabolic model of an organism or community that the file does not name. It holds 3 reactions and 3 genes.

1. Maltose alpha-D-glucosylmutase (rxn01134_c0), EC 5.4.99.16
   Maltose ⇌ TRHL  (cytosol)
   Genes: HFBJIN_04085 or HFBJIN_12075 or HFBJIN_24085

2. Maltose alpha-D-glucosylmutase (rxn15225_c0), EC 5.4.99.16
   alpha-Maltose ⇌ TRHL  (cytosol)
   Genes: HFBJIN_04085 or HFBJIN_12075 or HFBJIN_24085

3. Maltose alpha-D-glucosylmutase (rxn15226_c0), EC 5.4.99.16
   beta-Maltose ⇌ TRHL  (cytosol)
   Genes: HFBJIN_04085 or HFBJIN_12075 or HFBJIN_24085

Genes: HFBJIN_04085, HFBJIN_12075, HFBJIN_24085